A KEGG organism pathway
Organism: Aquiluna sp. Uisw_065 (Prokaryotes > Bacteria > Actinomycetota > Aquiluna)
Derived from the reference map by orthology, which does not show that the pathway is active here.
Only part of this genome's gene assignments is listed here.

Reactions
L-Threonine => 2-Oxobutanoate. L-Threonine <=> 2-Oxobutanoate + Ammonia (R00996, EC 4.3.1.19). Catalysed by threonine dehydratase: ilvA (ABXT50_04995).

This pathway is Valine, leucine and isoleucine biosynthesis - Aquiluna sp. Uisw_065.
KEGG pathway aqw00290
Class: Metabolism > Amino acid metabolism
